Bradyrhizobium_japonicum_USDA_110_SEED_model (yw595/SEED): Proline Synthesis
Organism: Bradyrhizobium diazoefficiens USDA 110
4 reactions and 3 genes.

1. ATP:L-glutamate 5-phosphotransferase (rxn00179), EC 2.7.2.11
   ATP + L-Glutamate + H+ <-> ADP + L-Glutamyl 5-phosphate  (cytosol)
   Genes: peg.428

2. L-Glutamate-5-semialdehyde:NADP+ 5-oxidoreductase (phosphorylationg) (rxn02373), EC 1.2.1.41
   NADPH + L-Glutamyl 5-phosphate -> NADP + Phosphate + L-Glutamate5-semialdehyde  (cytosol)
   Genes: peg.429

3. L-Proline:NAD+ 5-oxidoreductase (rxn00929), EC 1.5.1.2
   NAD + L-Proline <-> NADH + H+ + 1-Pyrroline-5-carboxylate  (cytosol)
   Genes: peg.7454

4. L-Proline:NADP+ 5-oxidoreductase (rxn00931), EC 1.5.1.2
   NADP + L-Proline <-> NADPH + H+ + 1-Pyrroline-5-carboxylate  (cytosol)
   Genes: peg.7454